Sulfur metabolism in Mycobacterium tuberculosis KZN 605
Subsystem of Path2Models BMID000000142107, a genome-scale metabolic model of Mycobacterium tuberculosis KZN 605. It holds 13 reactions and 11 genes.
The model assigns no subsystems; reactions are grouped by the KEGG pathway of their KEGG reaction, so a group may be only a fragment of its pathway. Arrows are two-way because the pipeline did not curate directions.

reaction | equation | compartment | EC | gene rule | PMID
MNXR30965_i: O3-acetyl-L-serine:hydrogen-sulfide 2-amino-2-carboxyethyltransferase | acetate + L-cysteine zwitterion <=> O-acetyl-L-serine zwitterion + hydrogen sulfide | intracellular | 2.5.1.47, 2.5.1.49, 2.5.1.65, 4.2.99.8 | TBXG_002622 or TBXG_003121 or TBXG_003697 | -
MNXR4808_i: acetyl-CoA:L-serine O-acetyltransferase | CoA + O-acetyl-L-serine zwitterion <=> acetyl-CoA(4-) + L-serine | intracellular | 2.3.1.30 | TBXG_001628 | -
MNXR32404_i: O4-succinyl-L-homoserine:hydrogen sulfide S-(3-amino-3-carboxypropyl)transferase | O-succinyl-L-homoserinate(1-) + hydrogen sulfide <=> homocysteine zwitterion + succinate(2-) | intracellular | 2.5.1.-, 2.5.1.48, 4.2.99.9 | TBXG_000389 | -
MNXR4987_i: Taurine, 2-oxoglutarate:O2 oxidoreductase (sulfite-forming) | CO(2) + ammonioacetaldehyde + succinate(2-) + HSO(3)(-) <=> 2-oxoglutarate + taurine + dioxygen | intracellular | 1.14.11.17 | TBXG_003432 | -
MNXR56739_i: Hydrogen-sulfide:ferredoxin oxidoreductase | 8 H(+) + 3 reduced ferredoxin + HSO(3)(-) <=> 3 oxidized ferredoxin + 3 H2O + hydrogen sulfide | intracellular | 1.8.7.1 | TBXG_001570 | -
MNXR32737_i: hydrogen-sulfide:NADP+ oxidoreductase | 3 H2O + 3 NADP(+) + hydrogen sulfide <=> 3 H(+) + 3 NADPH + HSO(3)(-) | intracellular | 1.8.1.2, 1.8.2.2 | TBXG_001570 | -
MNXR4102_i: adenosine 3',5'-bisphosphate,sulfite:oxidized-thioredoxin oxidoreductase (3'-phosphoadenosine-5'-phosphosulfate -forming) | H(+) + thioredoxin disulfide + adenosine 3',5'-bisphosphate + HSO(3)(-) <=> thioredoxin + 3'-phosphoadenosine-5'-phosphosulfate | intracellular | 1.8.4.8 | TBXG_001569 | -
MNXR513_i: ATP:adenylylsulfate 3'-phosphotransferase | H(+) + 3'-phosphoadenosine-5'-phosphosulfate + ADP <=> adenosine 5'-phosphosulfate + ATP | intracellular | 2.7.1.25 | TBXG_002675 or TBXG_001833 | -
MNXR4764_i: ATP:sulfate adenylyltransferase | H(+) + ATP + sulfate <=> diphosphate(3-) + adenosine 5'-phosphosulfate | intracellular | 2.7.7.4 | TBXG_002675 or TBXG_002676 | -
MNXR966_i: 3'-Phospho-5'-adenylyl sulfate 3'-phosphohydrolase | H2O + 3'-phosphoadenosine-5'-phosphosulfate <=> adenosine 5'-phosphosulfate + phosphate | intracellular | 3.1.3.7 | TBXG_001833 or TBXG_002675 | -
MNXR4859_i: ADP:sulfate adenylyltransferase | H(+) + sulfate + ADP <=> adenosine 5'-phosphosulfate + phosphate | intracellular | 2.7.7.5 | TBXG_002675 or TBXG_002676 | -
MNXR5457_i: Adenylylsulfate sulfohydrolase | H2O + adenosine 5'-phosphosulfate <=> 2 H(+) + AMP + sulfate | intracellular | 3.6.2.1 | TBXG_002675 or TBXG_002676 | -
MNXR56720_i: hydrogen-sulfide:acceptor oxidoreductase | 3 H2O + hydrogen sulfide + an oxidized electron acceptor <=> 6 H(+) + AH2 + HSO(3)(-) | intracellular | 1.8.99.1 | TBXG_001570 | -